Leptolyngbya_sp.O-77 (paromita98/RECONSTRUCTION-OF-GENOME-SCALE-METABOLIC-MODEL): 8-amino-7-oxononanoate biosynthesis IV
Organism: an organism or community that the file does not name
40 reactions and 5 genes.

reaction | equation | compartment | EC | gene rule | PMID
6-Carboxyhexanoyl-CoA:L-alanine C-carboxyhexanoyltransferase (decarboxylating) | H+ + L-Alanine + Pimeloyl-CoA => CO2 + CoA + 8-Amino-7-oxononanoate | cytosol | 2.3.1.47 | NZ_AP017367_1_2702691_2703731 | -
Dodecanoyl-[acyl-carrier protein]:malonyl-CoA C-acyltransferase(decarboxylating, oxoacyl- and enoyl-reducing) | H+ + NADH + (2E)-Dodecenoyl-[acp] => NAD + Dodecanoyl-ACP | cytosol | 1.3.1.9 | NZ_AP017367_1_1185287_1186063 or NZ_AP017367_1_648663_650432 | -
(3R)-3-Hydroxybutanoyl-[acyl-carrier-protein] hydro-lyase | (R)-3-Hydroxybutanoyl-[acyl-carrier protein] => H2O + But-2-enoyl-[acyl-carrier protein] | cytosol | 4.2.1.59, 4.2.1.58, 4.2.1.60, 4.2.1.61 | NZ_AP017367_1_259765_259325 | -
Butyryl-[acyl-carrier protein]:malonyl-CoA C-acyltransferase(decarboxylating, oxoacyl- and enoyl-reducing) | H+ + NADH + But-2-enoyl-[acyl-carrier protein] => NAD + Butyryl-ACP | cytosol | 1.3.1.9 | NZ_AP017367_1_1185287_1186063 or NZ_AP017367_1_648663_650432 | -
3-hydroxyacyl-[acyl-carrier-protein] dehydratase (n-C4:0) | (R)-3-Hydroxyacyl-[acyl-carrier protein] <=> H2O + But-2-enoyl-[acyl-carrier protein] | cytosol | 4.2.1.59, 4.2.1.58, 4.2.1.60, 4.2.1.61 | NZ_AP017367_1_259765_259325 | -
(3R)-3-Hydroxybutanoyl-[acyl-carrier-protein] hydro-lyase | D-3-Hydroxyhexanoyl-[acp] <=> H2O + (2E)-Hexenoyl-[acp] | cytosol | 2.3.1.86 | NZ_AP017367_1_259765_259325 or NZ_AP017367_1_648663_650432 | -
Hexanoyl-[acyl-carrier protein]:malonyl-CoA C-acyltransferase(decarboxylating, oxoacyl- and enoyl-reducing) | H+ + NADH + (2E)-Hexenoyl-[acp] => NAD + Hexanoyl-ACP | cytosol | 1.3.1.9 | NZ_AP017367_1_1185287_1186063 or NZ_AP017367_1_648663_650432 | -
(3R)-3-Hydroxypalmitoyl-[acyl-carrier-protein] hydro-lyase | R-3-hydroxypalmitoyl-acyl-carrierprotein- <=> H2O + (2E)-Hexadecenoyl-[acp] | cytosol | 2.3.1.86 | NZ_AP017367_1_259765_259325 or NZ_AP017367_1_648663_650432 | -
Hexadecanoyl-[acyl-carrier protein]:malonyl-CoA C-acyltransferase(decarboxylating, oxoacyl- and enoyl-reducing) | H+ + NADH + (2E)-Hexadecenoyl-[acp] => NAD + hexadecanoyl-acp | cytosol | 1.3.1.9 | NZ_AP017367_1_1185287_1186063 or NZ_AP017367_1_648663_650432 | -
trans hexadecenoyl-[acp] reductase | H+ + NADH + (2E)-Hexadecenoyl-[acp] => NAD + Palmitoyl-ACP | cytosol | 1.3.1.9 | NZ_AP017367_1_1185287_1186063 | -
(3R)-3-Hydroxybutanoyl-[acyl-carrier-protein] hydro-lyase | (R)-3-Hydroxyoctanoyl-[acyl-carrier protein] => H2O + (2E)-Octenoyl-[acp] | cytosol | 2.3.1.86 | NZ_AP017367_1_259765_259325 or NZ_AP017367_1_648663_650432 | -
Octanoyl-[acyl-carrier protein]:malonyl-CoA C-acyltransferase(decarboxylating, oxoacyl- and enoyl-reducing) | H+ + NADH + (2E)-Octenoyl-[acp] => NAD + Octanoyl-ACP | cytosol | 1.3.1.9 | NZ_AP017367_1_1185287_1186063 or NZ_AP017367_1_648663_650432 | -
(3R)-3-Hydroxypalmitoyl-[acyl-carrier-protein] hydro-lyase | HMA <=> H2O + (2E)-Tetradecenoyl-[acp] | cytosol | 2.3.1.86 | NZ_AP017367_1_259765_259325 or NZ_AP017367_1_648663_650432 | -
Tetradecanoyl-[acyl-carrier protein]:malonyl-CoA C-acyltransferase(decarboxylating, oxoacyl- and enoyl-reducing) | H+ + NADH + (2E)-Tetradecenoyl-[acp] => NAD + Myristoyl-ACP | cytosol | 1.3.1.9 | NZ_AP017367_1_1185287_1186063 or NZ_AP017367_1_648663_650432 | -
(3R)-3-Hydroxypalmitoyl-[acyl-carrier-protein]:NADP+ oxidoreductase | NADP + R-3-hydroxypalmitoyl-acyl-carrierprotein- <=> H+ + NADPH + 3-oxohexadecanoyl-acp | cytosol | 1.1.1.100 | NZ_AP017367_1_3282122_3281394 or NZ_AP017367_1_648663_650432 | -
(3R)-3-Hydroxyhexanoyl-[acyl-carrier-protein]:NADP+ oxidoreductase | NADP + D-3-Hydroxyhexanoyl-[acp] <=> H+ + NADPH + 3-Oxohexanoyl-[acp] | cytosol | 1.1.1.100 | NZ_AP017367_1_3282122_3281394 or NZ_AP017367_1_648663_650432 | -
(3R)-3-Hydroxydecanoyl-[acyl-carrier-protein]:NADP+ oxidoreductase | H+ + NADPH + 3-oxodecanoyl-acp => NADP + (R)-3-Hydroxydecanoyl-[acyl-carrier protein] | cytosol | 1.1.1.100 | NZ_AP017367_1_3282122_3281394 or NZ_AP017367_1_648663_650432 | -
(3R)-3-Hydroxybutanoyl-[acyl-carrier-protein] hydro-lyase | (R)-3-Hydroxydecanoyl-[acyl-carrier protein] <=> H2O + (2E)-Decenoyl-[acp] | cytosol | 2.3.1.86 | NZ_AP017367_1_259765_259325 or NZ_AP017367_1_648663_650432 | -
Decanoyl-[acyl-carrier protein]:malonyl-CoA C-acyltransferase(decarboxylating, oxoacyl- and enoyl-reducing) | H+ + NADH + (2E)-Decenoyl-[acp] => NAD + Decanoyl-ACP | cytosol | 1.3.1.9 | NZ_AP017367_1_1185287_1186063 or NZ_AP017367_1_648663_650432 | -
(3R)-3-Hydroxybutanoyl-[acyl-carrier protein]:NADP+ oxidoreductase | NADP + (R)-3-Hydroxybutanoyl-[acyl-carrier protein] <=> H+ + NADPH + Acetoacetyl-ACP | cytosol | 1.1.1.100 | NZ_AP017367_1_3282122_3281394 or NZ_AP017367_1_648663_650432 | -
(3R)-3-Hydroxydodecanoyl-[acyl-carrier-protein]:NADP+ oxidoreductase | NADP + D-3-Hydroxydodecanoyl-[acp] <=> H+ + NADPH + 3-oxododecanoyl-acp | cytosol | 1.1.1.100 | NZ_AP017367_1_3282122_3281394 or NZ_AP017367_1_648663_650432 | -
(3R)-3-Hydroxyoctanoyl-[acyl-carrier-protein]:NADP+ oxidoreductase | NADP + (R)-3-Hydroxyoctanoyl-[acyl-carrier protein] <=> H+ + NADPH + 3-oxooctanoyl-acp | cytosol | 1.1.1.100 | NZ_AP017367_1_3282122_3281394 or NZ_AP017367_1_648663_650432 | -
(3R)-3-Hydroxytetradecanoyl-[acyl-carrier-protein]:NADP+ oxidoreductase | NADP + HMA <=> H+ + NADPH + 3-oxotetradecanoyl-acp | cytosol | 1.1.1.100 | NZ_AP017367_1_3282122_3281394 or NZ_AP017367_1_648663_650432 | -
acyl-[acyl-carrier-protein]:NAD+ oxidoreductase | H+ + NADH + trans-2,3-Dehydroacyl-[acyl-carrier protein] => NAD + Acyl-[acyl-carrier protein] | cytosol | 1.3.1.9 | NZ_AP017367_1_1185287_1186063 | -
(3R)-3-Hydroxypalmitoyl-[acyl-carrier protein] hydro-lyase | R-3-hydroxypalmitoyl-acyl-carrierprotein- <=> H2O + 2-Hexadecenoyl-[acyl-carrier protein] | cytosol | 4.2.1.59, 4.2.1.58, 4.2.1.60, 4.2.1.61 | NZ_AP017367_1_259765_259325 | -
rxn07579 | H+ + NADH + (2E)-Octadecenoyl-[acp] => NAD + Stearoyl-[acyl-carrier protein] | cytosol | 1.3.1.9 | NZ_AP017367_1_1185287_1186063 | -
3-oxoacyl-[acyl-carrier-protein] reductase (n-C12:1) | H+ + NADPH + 3-oxo-cis-dodec-5-enoyl-[acyl-carrier protein] <=> NADP + (R)-3-hydroxy-cis-dodec-5-enoyl-[acyl-carrier protein] | cytosol | 1.1.1.100 | NZ_AP017367_1_3282122_3281394 | -
3-hydroxyacyl-[acyl-carrier-protein] dehydratase (n-C12:1) | (R)-3-hydroxy-cis-dodec-5-enoyl-[acyl-carrier protein] => H2O + trans-3-cis-5-dodecenoyl-[acyl-carrier protein] | cytosol | 4.2.1.59, 4.2.1.58, 4.2.1.60, 4.2.1.61 | NZ_AP017367_1_259765_259325 | -
enoyl-[acyl-carrier-protein] reductase (NADH) (n-C12:1) | H+ + NADH + trans-3-cis-5-dodecenoyl-[acyl-carrier protein] <=> NAD + cis-dodec-5-enoyl-[acyl-carrier protein] | cytosol | 1.3.1.9 | NZ_AP017367_1_1185287_1186063 | -
3-oxoacyl-[acyl-carrier-protein] reductase (n-C14:1) | H+ + NADPH + 3-oxo-cis-myristol-7-eoyl-[acyl-carrier protein] <=> NADP + (R)-3-hydroxy-cis-myristol-7-eoyl-[acyl-carrier protein] | cytosol | 1.1.1.100 | NZ_AP017367_1_3282122_3281394 | -
3-hydroxyacyl-[acyl-carrier-protein] dehydratase (n-C14:1) | (R)-3-hydroxy-cis-myristol-7-eoyl-[acyl-carrier protein] => H2O + trans-3-cis-7-myristoleoyl-[acyl-carrier protein] | cytosol | 4.2.1.59, 4.2.1.58, 4.2.1.60, 4.2.1.61 | NZ_AP017367_1_259765_259325 | -
enoyl-[acyl-carrier-protein] reductase (NADH) (n-C14:1) | H+ + NADH + trans-3-cis-7-myristoleoyl-[acyl-carrier protein] <=> NAD + Tetradecenoyl-ACP | cytosol | 1.3.1.9 | NZ_AP017367_1_1185287_1186063 | -
3-oxoacyl-[acyl-carrier-protein] reductase (n-C16:1) | H+ + NADPH + 3-oxo-cis-palm-9-eoyl-[acyl-carrier protein] <=> NADP + (R)-3-hydroxy-cis-palm-9-eoyl-[acyl-carrier protein] | cytosol | 1.1.1.100 | NZ_AP017367_1_3282122_3281394 | -
3-hydroxyacyl-[acyl-carrier-protein] dehydratase (n-C16:1) | (R)-3-hydroxy-cis-palm-9-eoyl-[acyl-carrier protein] => H2O + trans-3-cis-9-palmitoleoyl-[acyl-carrier protein] | cytosol | 4.2.1.59, 4.2.1.58, 4.2.1.60, 4.2.1.61 | NZ_AP017367_1_259765_259325 | -
enoyl-[acyl-carrier-protein] reductase (NADH) (n-C16:1) | H+ + NADH + trans-3-cis-9-palmitoleoyl-[acyl-carrier protein] <=> NAD + Hexadecenoyl-ACP | cytosol | 1.3.1.9 | NZ_AP017367_1_1185287_1186063 | -
3-oxoacyl-[acyl-carrier-protein] reductase (n-C18:0) | H+ + NADPH + 3-Oxooctadecanoyl-[acyl-carrier protein] <=> NADP + R-3-Hydroxyoctadecanoyl-acyl-carrierprotein- | cytosol | 1.1.1.100 | NZ_AP017367_1_3282122_3281394 | -
3-hydroxyacyl-[acyl-carrier-protein] dehydratase (n-C18:0) | R-3-Hydroxyoctadecanoyl-acyl-carrierprotein- => H2O + trans-octadec-2-enoyl-[acyl-carrier protein] | cytosol | 4.2.1.59, 4.2.1.58, 4.2.1.60, 4.2.1.61 | NZ_AP017367_1_259765_259325 | -
3-oxoacyl-[acyl-carrier-protein] reductase (n-C18:1) | H+ + NADPH + 3-oxo-cis-vacc-11-enoyl-[acyl-carrier protein] <=> NADP + (R)-3-hydroxy-cis-vacc-11-enoyl-[acyl-carrier protein] | cytosol | 1.1.1.100 | NZ_AP017367_1_3282122_3281394 | -
3-hydroxyacyl-[acyl-carrier-protein] dehydratase (n-C18:1) | (R)-3-hydroxy-cis-vacc-11-enoyl-[acyl-carrier protein] => H2O + trans-3-cis-11-vacceoyl-[acyl-carrier protein] | cytosol | 4.2.1.59, 4.2.1.58, 4.2.1.60, 4.2.1.61 | NZ_AP017367_1_259765_259325 | -
enoyl-[acyl-carrier-protein] reductase (NADH) (n-C18:1) | H+ + NADH + trans-3-cis-11-vacceoyl-[acyl-carrier protein] <=> NAD + Octadecenoyl-ACP | cytosol | 1.3.1.9 | NZ_AP017367_1_1185287_1186063 | -